Degradation of aromatic compounds - Rhodococcus sacchari
KEGG pathway rsf01220
Organism: Rhodococcus sacchari (Prokaryotes > Bacteria > Actinomycetota > Rhodococcus)
The steps and any description are KEGG's general ones. This genome's genes are matched to them by orthology.
Only part of this genome's gene assignments is listed here.
Class: Pathway map

[Benzoate degradation, benzoate => catechol / methylbenzoate => methylcatechol (module M00551, complete in this genome)]
(1) Benzoate => (1R,6S)-1,6-Dihydroxycyclohexa-2,4-diene-1-carboxylate. Benzoate + NADH + H+ + Oxygen <=> (1R,6S)-1,6-Dihydroxycyclohexa-2,4-diene-1-carboxylate + NAD+ (R05621, EC 1.14.12.10). Catalysed by benzoate/toluate 1,2-dioxygenase subunit alpha: benA (OED52_19565); benzoate/toluate 1,2-dioxygenase subunit beta: benB (OED52_19570); benzoate/toluate 1,2-dioxygenase reductase component: benC (OED52_19575).
(2) (1R,6S)-1,6-Dihydroxycyclohexa-2,4-diene-1-carboxylate => Catechol. Reaction R00813.
(3) New starting compound: Toluate => cis-1,2-Dihydroxy-4-methylcyclohexa-3,5-diene-1-carboxylate. Toluate + Oxygen + NADH + H+ <=> cis-1,2-Dihydroxy-4-methylcyclohexa-3,5-diene-1-carboxylate + NAD+ (R05290, EC 1.14.12.-). Catalysed by benzoate/toluate 1,2-dioxygenase subunit alpha: benA; benzoate/toluate 1,2-dioxygenase subunit beta: benB; benzoate/toluate 1,2-dioxygenase reductase component: benC.
(4) cis-1,2-Dihydroxy-4-methylcyclohexa-3,5-diene-1-carboxylate => 4-Methylcatechol. Reaction R05292.
(5) New starting compound: o-Toluate => 1,2-Dihydroxy-6-methylcyclohexa-3,5-dienecarboxylate. o-Toluate + Oxygen + NADH + H+ <=> 1,2-Dihydroxy-6-methylcyclohexa-3,5-dienecarboxylate + NAD+ (R05428, EC 1.14.12.-). Catalysed by benzoate/toluate 1,2-dioxygenase subunit alpha: benA; benzoate/toluate 1,2-dioxygenase subunit beta: benB; benzoate/toluate 1,2-dioxygenase reductase component: benC.
(6) 1,2-Dihydroxy-6-methylcyclohexa-3,5-dienecarboxylate => 2,3-Dihydroxytoluene. Reaction R05314.
(7) New starting compound: m-Methylbenzoate => 1,6-Dihydroxy-5-methylcyclohexa-2,4-dienecarboxylate. m-Methylbenzoate + NADH + Oxygen + H+ <=> 1,6-Dihydroxy-5-methylcyclohexa-2,4-dienecarboxylate + NAD+ (R05665, EC 1.14.12.-). Catalysed by benzoate/toluate 1,2-dioxygenase subunit alpha: benA; benzoate/toluate 1,2-dioxygenase subunit beta: benB; benzoate/toluate 1,2-dioxygenase reductase component: benC.
(8) 1,6-Dihydroxy-5-methylcyclohexa-2,4-dienecarboxylate => 2,3-Dihydroxytoluene. Reaction R05309.

[Catechol ortho-cleavage, catechol => 3-oxoadipate (module M00568, complete in this genome)]
(1) Catechol => cis,cis-Muconate. Catechol + Oxygen <=> cis,cis-Muconate (R00817, EC 1.13.11.1). Catalysed by catechol 1,2-dioxygenase: catA (OED52_19535).
(2) cis,cis-Muconate => (S)-5-Oxo-2,5-dihydrofuran-2-acetate. Reaction R06989.
(3) (S)-5-Oxo-2,5-dihydrofuran-2-acetate <=> 2-Oxo-2,3-dihydrofuran-5-acetate (R06990, EC 5.3.3.4). Catalysed by muconolactone D-isomerase: catC (OED52_19525).
(4) 2-Oxo-2,3-dihydrofuran-5-acetate => 3-Oxoadipate. 2-Oxo-2,3-dihydrofuran-5-acetate + H2O <=> 3-Oxoadipate (R02991, EC 3.1.1.24). Catalysed by 3-oxoadipate enol-lactonase / 4-carboxymuconolactone decarboxylase: pcaD (OED52_19425).

[Further reactions]
* 4-Hydroxy-2-oxopentanoate => Pyruvate + Acetaldehyde. Acetaldehyde + Pyruvate <=> 4-Hydroxy-2-oxopentanoate (R00750, EC 4.1.3.39). Catalysed by 4-hydroxy 2-oxovalerate aldolase: dmpG (OED52_20025).
* trans-Cinnamate => cis-3-(3-Carboxyethenyl)-3,5-cyclohexadiene-1,2-diol. trans-Cinnamate + Oxygen + NADH + H+ <=> cis-3-(3-Carboxyethenyl)-3,5-cyclohexadiene-1,2-diol + NAD+ (R06783, EC 1.14.12.19). Catalysed by 3-phenylpropionate/trans-cinnamate dioxygenase ferredoxin reductase component: OED52_01425; 3-phenylpropionate/trans-cinnamate dioxygenase ferredoxin component: OED52_01415.
* 4-Methylcatechol => 3-Methyl-cis,cis-hexadienedioate. 4-Methylcatechol + Oxygen <=> 3-Methyl-cis,cis-hexadienedioate (R05299, EC 1.13.11.1). Catalysed by catechol 1,2-dioxygenase: catA.
* Toluate => cis-1,2-Dihydroxy-4-methylcyclohexa-3,5-diene-1-carboxylate. Toluate + Oxygen + NADPH + H+ <=> cis-1,2-Dihydroxy-4-methylcyclohexa-3,5-diene-1-carboxylate + NADP+ (R05291, EC 1.14.12.-). Catalysed by benzoate/toluate 1,2-dioxygenase subunit alpha: benA; benzoate/toluate 1,2-dioxygenase subunit beta: benB; benzoate/toluate 1,2-dioxygenase reductase component: benC.
* 3,4-Dihydroxybenzoate => 3-Carboxy-cis,cis-muconate. 3,4-Dihydroxybenzoate + Oxygen <=> 3-Carboxy-cis,cis-muconate (R01631, EC 1.13.11.3). Catalysed by protocatechuate 3,4-dioxygenase, alpha subunit: OED52_14735; protocatechuate 3,4-dioxygenase, beta subunit: pcaH (OED52_08305).
* 3-Carboxy-cis,cis-muconate => 2-Carboxy-2,5-dihydro-5-oxofuran-2-acetate. 2-Carboxy-2,5-dihydro-5-oxofuran-2-acetate <=> 3-Carboxy-cis,cis-muconate (R03307, EC 5.5.1.2). Catalysed by 3-carboxy-cis,cis-muconate cycloisomerase: pcaB (OED52_19420).
* 2-Carboxy-2,5-dihydro-5-oxofuran-2-acetate => 2-Oxo-2,3-dihydrofuran-5-acetate. 2-Carboxy-2,5-dihydro-5-oxofuran-2-acetate <=> 2-Oxo-2,3-dihydrofuran-5-acetate + CO2 (R03470, EC 4.1.1.44). Catalysed by 3-oxoadipate enol-lactonase / 4-carboxymuconolactone decarboxylase: pcaD.
* Benzoate => (1R,6S)-1,6-Dihydroxycyclohexa-2,4-diene-1-carboxylate. Benzoate + NADPH + H+ + Oxygen <=> (1R,6S)-1,6-Dihydroxycyclohexa-2,4-diene-1-carboxylate + NADP+ (R05622, EC 1.14.12.10). Catalysed by benzoate/toluate 1,2-dioxygenase subunit alpha: benA; benzoate/toluate 1,2-dioxygenase subunit beta: benB; benzoate/toluate 1,2-dioxygenase reductase component: benC.
* Phenylpropanoate => cis-3-(Carboxy-ethyl)-3,5-cyclo-hexadiene-1,2-diol. Phenylpropanoate + Oxygen + NADH + H+ <=> cis-3-(Carboxy-ethyl)-3,5-cyclo-hexadiene-1,2-diol + NAD+ (R06782, EC 1.14.12.19). Catalysed by 3-phenylpropionate/trans-cinnamate dioxygenase ferredoxin reductase component: OED52_01425; 3-phenylpropionate/trans-cinnamate dioxygenase ferredoxin component: OED52_01415.
* 2-Fluorobenzoate => 6-Fluorocyclohexadiene-cis,cis-1,2-diol-1-carboxylate. 2-Fluorobenzoate + NADH + H+ + Oxygen <=> 6-Fluorocyclohexadiene-cis,cis-1,2-diol-1-carboxylate + NAD+ (R08101, EC 1.14.12.10). Catalysed by benzoate/toluate 1,2-dioxygenase subunit alpha: benA; benzoate/toluate 1,2-dioxygenase subunit beta: benB; benzoate/toluate 1,2-dioxygenase reductase component: benC.
* 3-Fluorobenzoate => 5-Fluorocyclohexadiene-cis,cis-1,2-diol-1-carboxylate. 3-Fluorobenzoate + NADH + H+ + Oxygen <=> 5-Fluorocyclohexadiene-cis,cis-1,2-diol-1-carboxylate + NAD+ (R08109, EC 1.14.12.10). Catalysed by benzoate/toluate 1,2-dioxygenase subunit alpha: benA; benzoate/toluate 1,2-dioxygenase subunit beta: benB; benzoate/toluate 1,2-dioxygenase reductase component: benC.
* 4-Fluorobenzoate => 4-Fluorocyclohexadiene-cis,cis-1,2-diol-1-carboxylate. 4-Fluorobenzoate + NADH + H+ + Oxygen <=> 4-Fluorocyclohexadiene-cis,cis-1,2-diol-1-carboxylate + NAD+ (R08110, EC 1.14.12.10). Catalysed by benzoate/toluate 1,2-dioxygenase subunit alpha: benA; benzoate/toluate 1,2-dioxygenase subunit beta: benB; benzoate/toluate 1,2-dioxygenase reductase component: benC.

[Modules complete in this genome]
* Benzoate degradation, benzoate => catechol / methylbenzoate => methylcatechol (M00551)
* Catechol ortho-cleavage, catechol => 3-oxoadipate (M00568)
